One subsystem of iTSA525 (Wheaties91/ctherm_tsacch_coculture), a genome-scale metabolic model of an organism or community that the file does not name: 30 reactions and 30 genes.

1. amidase, EC 3.5.1.4
   H2O + 2-Phenylacetamide => Ammonium + Phenylacetic acid  (cytoplasm)
   Genes: Glutamyl__tRNAGln_amidotransferase_subunit_A or Acetamidase/Formamidase

2. phenylacetate-CoAligase, EC 6.2.1.30
   CoA + ATP + Phenylacetic acid => Diphosphate + AMP + Phenylacetyl-CoA  (cytoplasm)
   Genes: AMP__dependent_synthetase_and_ligase

3. indolepyruvate ferredoxin oxidoreductase (phenylpyvurate)
   CoA + ferredoxin (oxidized) 2[4Fe-4S] + Phenylpyruvate <=> H+ + CO2 + ferredoxin (reduced) 2[4Fe-4S] + Phenylacetyl-CoA  (cytoplasm)
   Genes: Pyruvate/ketoisovalerate_oxidoreductase

4. indole pyruvate ferredoxin oxidoreductase
   CoA + ferredoxin (oxidized) 2[4Fe-4S] + Indolepyruvate <=> H+ + CO2 + ferredoxin (reduced) 2[4Fe-4S] + S-2-(indol-3-yl)acetyl-CoA  (cytoplasm)
   Genes: Pyruvate/ketoisovalerate_oxidoreductase

5. indole pyruvate ferredoxin oxidoreductase (hydroxyphenylpyvurate)
   CoA + ferredoxin (oxidized) 2[4Fe-4S] + 3-(4-Hydroxyphenyl)pyruvate <=> H+ + CO2 + ferredoxin (reduced) 2[4Fe-4S] + 4-Hydroxyphenylacetyl-CoA  (cytoplasm)
   Genes: Pyruvate/ketoisovalerate_oxidoreductase

6. amidase, EC 3.5.1.4
   H2O + Indole-3-acetamide => Ammonium + Indole-3-acetate  (cytoplasm)
   Genes: Glutamyl__tRNAGln_amidotransferase_subunit_A or Acetamidase/Formamidase

7. phenylacetate-CoAligase(indoleacetate)
   CoA + ATP + Indole-3-acetate => Diphosphate + AMP + S-2-(indol-3-yl)acetyl-CoA  (cytoplasm)
   Genes: AMP__dependent_synthetase_and_ligase

8. 3-deoxy-D-arabino-heptulosonate7-phosphatesynthetase, EC 2.5.1.54
   Phosphoenolpyruvate + H2O + D-Erythrose 4-phosphate => Phosphate + 2-Dehydro-3-deoxy-D-arabino-heptonate 7-phosphate  (cytoplasm)
   Genes: phospho__2__dehydro__3__deoxyheptonate_aldolase_0235 or phospho__2__dehydro__3__deoxyheptonate_aldolase_1618

9. 3-dehydroquinatesynthase, EC 4.2.3.4
   2-Dehydro-3-deoxy-D-arabino-heptonate 7-phosphate => Phosphate + 3-Dehydroquinate  (cytoplasm)
   Genes: 3__dehydroquinate_synthase

10. 3-dehydroquinatedehydratase, EC 4.2.1.10
   3-Dehydroquinate <=> H2O + 3-Dehydroshikimate  (cytoplasm)
   Genes: 3__dehydroquinate_dehydratase

11. shikimate dehydrogenase, EC 1.1.1.25
   H+ + NADPH + 3-Dehydroshikimate => NADP+ + Shikimate  (cytoplasm)
   Genes: Shikimate_dehydrogenase

12. shikimate kinase, EC 2.7.1.71
   ATP + Shikimate => H+ + ADP + Shikimate 5-phosphate  (cytoplasm)
   Genes: Shikimate_dehydrogenase

13. 3-phosphoshikimate1-carboxyvinyltransferase,irreversible, EC 2.5.1.19
   Phosphoenolpyruvate + Shikimate 5-phosphate => Phosphate + 5-O-(1-Carboxyvinyl)-3-phosphoshikimate  (cytoplasm)
   Genes: ribose__phosphate_pyrophosphokinase

14. chorismatesynthase, EC 4.2.3.5
   5-O-(1-Carboxyvinyl)-3-phosphoshikimate => Phosphate + chorismate  (cytoplasm)
   Genes: chorismate_synthase

15. anthranilate synthase, EC 4.1.3.27
   chorismate + L-Glutamine => H+ + L-Glutamate + Pyruvate + Anthranilate  (cytoplasm)
   Genes: glutamine_amidotransferase_of_anthranilate_synthase or anthranilate_synthase_component_I

16. anthranilatephosphoribosyl transferase, EC 2.4.2.18
   5-Phospho-alpha-D-ribose 1-diphosphate + Anthranilate => Diphosphate + N-(5-Phospho-D-ribosyl)anthranilate  (cytoplasm)
   Genes: Anthranilate_phosphoribosyltransferase

17. phosphoribosylanthranilateisomerase, EC 5.3.1.24
   N-(5-Phospho-D-ribosyl)anthranilate <=> 1-(2-Carboxyphenylamino)-1-deoxy-D-ribulose 5-phosphate  (cytoplasm)
   Genes: N__5'phosphoribosylanthranilate_isomerase

18. indole-3-glycerol-phosphatesynthase, EC 4.1.1.48
   H+ + 1-(2-Carboxyphenylamino)-1-deoxy-D-ribulose 5-phosphate => CO2 + H2O + C'-(3-Indolyl)-glycerol 3-phosphate  (cytoplasm)
   Genes: Indole__3__glycerol_phosphate_synthase

19. tryptophansynthase(indoleglycerolphosphate), EC 4.2.1.20
   L-Serine + C'-(3-Indolyl)-glycerol 3-phosphate => H2O + Glyceraldehyde 3-phosphate + L-Tryptophan  (cytoplasm)
   Genes: Tryptophan_synthase_alpha_chain or Tryptophan_synthase_beta_chain

20. Tryptophanyl-tRNA synthetase, EC 6.1.1.2
   ATP + L-Tryptophan + tRNA(Trp) => Diphosphate + AMP + L-Tryptophanyl-tRNA(Trp)  (cytoplasm)
   Genes: tryptophanyl__tRNA_synthetase

21. tryptophansynthase(indoleglycerolphosphate), EC 4.2.1.20
   C'-(3-Indolyl)-glycerol 3-phosphate => Glyceraldehyde 3-phosphate + Indole  (cytoplasm)
   Genes: Tryptophan_synthase_alpha_chain or Tryptophan_synthase_beta_chain

22. tryptophansynthase(indole), EC 4.2.1.20
   L-Serine + Indole => H2O + L-Tryptophan  (cytoplasm)
   Genes: Tryptophan_synthase_alpha_chain or Tryptophan_synthase_beta_chain

23. phenylalanine transaminase, EC 2.6.1.1, 2.6.1.5, 2.6.1.9
   2-Oxoglutarate + L-Phenylalanine <=> L-Glutamate + Phenylpyruvate  (cytoplasm)
   Genes: aminotransferase_class_I_and_II_1857 or aminotransferase_class_I_and_II_2159 or aminotransferase_class__III or Histidinol__phosphate_aminotransferase

24. tyrosinetransaminase, EC 2.6.1.1, 2.6.1.5, 2.6.1.9
   2-Oxoglutarate + L-Tyrosine <=> L-Glutamate + 3-(4-Hydroxyphenyl)pyruvate  (cytoplasm)
   Genes: aminotransferase_class_I_and_II_1857 or aminotransferase_class_I_and_II_2159 or aminotransferase_class__III or Histidinol__phosphate_aminotransferase

25. chorismatemutase, EC 5.4.99.5
   chorismate => Prephenate  (cytoplasm)
   Genes: Cytidylate_kinase or UPF0735_ACT_domain__containing_protein

26. prephenatedehydrogenase, EC 1.3.1.12
   NAD+ + Prephenate => NADH + CO2 + 3-(4-Hydroxyphenyl)pyruvate  (cytoplasm)
   Genes: Prephenate_dehydrogenase

27. prephenatedehydratase, EC 4.2.1.51
   H+ + Prephenate => CO2 + H2O + Phenylpyruvate  (cytoplasm)
   Genes: prephenate_dehydratase

28. phenylacetate-CoAligase(hydroxyphenylacetate), EC 6.2.1.-
   CoA + ATP + 4-Hydroxyphenylacetate => Diphosphate + AMP + 4-Hydroxyphenylacetyl-CoA  (cytoplasm)
   Genes: AMP__dependent_synthetase_and_ligase

29. Phenylalanyl-tRNA synthetase, EC 6.1.1.20
   ATP + L-Phenylalanine + tRNA(Phe) => Diphosphate + AMP + L-Phenylalanyl-tRNA(Phe)  (cytoplasm)
   Genes: Phenylalanyl__tRNA_synthetase_beta_chain or Phenylalanyl__tRNA_synthetase_alpha_chain

30. tyrosyl-tRNA synthetase, EC 6.1.1.1
   ATP + L-Tyrosine + tRNA(Tyr) => Diphosphate + AMP + L-Tyrosyl-tRNA(Tyr)  (cytoplasm)
   Genes: Tyrosyl__tRNA_synthetase

Genes: Glutamyl__tRNAGln_amidotransferase_subunit_A, Acetamidase/Formamidase, Anthranilate_phosphoribosyltransferase, glutamine_amidotransferase_of_anthranilate_synthase, anthranilate_synthase_component_I, Cytidylate_kinase, UPF0735_ACT_domain__containing_protein, chorismate_synthase, phospho__2__dehydro__3__deoxyheptonate_aldolase_0235, phospho__2__dehydro__3__deoxyheptonate_aldolase_1618, 3__dehydroquinate_dehydratase, 3__dehydroquinate_synthase, Indole__3__glycerol_phosphate_synthase, Pyruvate/ketoisovalerate_oxidoreductase, AMP__dependent_synthetase_and_ligase, aminotransferase_class_I_and_II_1857, aminotransferase_class_I_and_II_2159, aminotransferase_class__III, Histidinol__phosphate_aminotransferase, Phenylalanyl__tRNA_synthetase_beta_chain, Phenylalanyl__tRNA_synthetase_alpha_chain, Prephenate_dehydrogenase, prephenate_dehydratase, N__5'phosphoribosylanthranilate_isomerase, ribose__phosphate_pyrophosphokinase, Shikimate_dehydrogenase, Tryptophan_synthase_alpha_chain, Tryptophan_synthase_beta_chain, tryptophanyl__tRNA_synthetase, Tyrosyl__tRNA_synthetase

Subsystem: Tyrosine, Tryptophan, and Phenylalanine Metabolism